Organism: Haemophilus sputorum CCUG 13788
Category: Metabolite Pathway / Metabolic
Propagated by homology from SMP0000903

Description:
The degradation of galactose, also known as Leloir pathway, requires 3 main enzymes once Beta-D-galactose has been converted to galactose through an Aldose-1-epimerase. These are: galactokinase , galactose-1-phosphate uridylyltransferase and UDP-glucose 4-epimerase. Beta-D-galactose can be uptaken from the environment through a galactose proton symporter. It can also be produced by lactose degradation involving a lactose permease to uptake lactose from the environment and a beta-galactosidase to turn lactose into Beta-D-galactose. Galactose is degraded through the following process: Beta-D-galactose is introduced into the cytoplasm through a galactose proton symporter, or it can be synthesized from an alpha lactose that is introduced into the cytoplasm through a lactose permease. Alpha lactose interacts with water through a beta-galactosidase resulting in a beta-D-glucose and beta-D-galactose. Beta-D-galactose is isomerized into D-galactose. D-Galactose undergoes phosphorylation through a galactokinase, hence producing galactose 1 phosphate. On the other side of the pathway, a gluose-1-phosphate (product of the interaction of alpha-D-glucose 6-phosphate with a phosphoglucomutase resulting in a alpha-D-glucose-1-phosphate, an isomer of Glucose 1-phosphate, or an isomer of Beta-D-glucose 1-phosphate) interacts with UTP and a hydrogen ion in order to produce a uridine diphosphate glucose. This is followed by the interaction of galactose-1-phosphate with an established amount of uridine diphosphate glucose through a galactose-1-phosphate uridylyltransferase, which in turn output a glucose-1-phosphate and a uridine diphosphate galactose. The glucose -1-phosphate is transformed into a uridine diphosphate glucose through UTP--glucose-1-phosphate uridylyltransferase. The product, uridine diphosphate glucose, can undergo a reversible reaction in which it can be turned into uridine diphosphategalactose through an UDP-glucose 4-epimerase, and so the cycle can keep going as long as more lactose or galactose is imported into the cell.

Pathway: Galactose Degradation/Leloir Pathway (SMP0430212)